SRR9205640.asm1 (Gibbons-Lab/2021_microbiome_course_data): Cofactor and Prosthetic Group Metabolism
Organism: an organism or community that the file does not name
22 reactions and 26 genes.
The model file names no subsystems; reactions are grouped by the subsystem or pathway that their identifiers have in BiGG, VMH, KEGG or MetaCyc, so a group may be only a fragment of its pathway.

1. Alkaline phosphatase (Dihydroneopterin) (AKP1_2)
   2-Amino-4-hydroxy-6-(erythro-1,2,3-trihydroxypropyl)dihydropteridine triphosphate + 3 H2O -> Dihydroneopterin + 2 H+ + 3 Phosphate  (cytosol)
   Genes: k141_66_156

2. GTP cyclohydrolase II (GTPCII_1)
   GTP + 3 H2O -> 2 5 Diamino 6 hydroxy 4 5 phosphoribosylamino pyrimidine + Formate + 2 H+ + Diphosphate  (cytosol)
   Genes: k141_66_59

3. ATP:GTP 3'-diphosphotransferase (GTPDPK_1), EC 2.7.6.5
   ATP + GTP -> AMP + Guanosine 3'-diphosphate 5'-triphosphate + H+  (cytosol)
   Genes: k141_61_119
   Rhea 22088, 22089; KEGG R00429; MetaNetX MNXR100457

4. 6-hydroxymethyl-dihydropterin pyrophosphokinase (HPPK2_1)
   6-hydroxymethyl dihydropterin + ATP -> 6-hydroxymethyl-dihydropterin pyrophosphate + AMP + H+  (cytosol)
   Genes: k141_18_20

5. Lipoate-ATP adenylate transferase (LIPATPT_2)
   ATP + H+ + Lipoate -> Lipoyl-AMP + Diphosphate  (cytosol)
   Genes: k141_56_138

6. Nicotinamide ribonucleotide phosphohydrolase (NMNHYD_1)
   H2O + NMN -> Phosphate + N Ribosylnicotinamide  (cytosol)
   Genes: k141_66_90

7. Purine-nucleoside phosphorylase (PNP_1)
   Phosphate + N Ribosylnicotinamide <-> Nicotinamide + Alpha-D-Ribose 1-phosphate + H+  (cytosol)
   Genes: k141_55_21

8. Nucleotide phosphatase (NP1_1)
   Nicotinate D-ribonucleoside + Phosphate <-> Nicotinate + Alpha-D-Ribose 1-phosphate + H+  (cytosol)
   Genes: k141_55_21

9. Pantothenate synthase (PANTS_1)
   Beta-Alanine + ATP + (R)-Pantoate -> AMP + (R)-Pantothenate + Diphosphate + H+  (cytosol)
   Genes: k141_22_100

10. Phosphopantothenate-cysteine ligase (PPNCL2_1)
   D-4'-Phosphopantothenate + CTP + L-Cysteine -> N-((R)-4-Phosphopantothenoyl)-L-cysteine + CMP + Diphosphate + H+  (cytosol)
   Genes: k141_13_101

11. Pyridoxal kinase (PYDXK_1)
   ATP + Pyridoxal -> ADP + Pyridoxal 5'-phosphate + H+  (cytosol)
   Genes: k141_5_20

12. Riboflavin kinase (RBFK_1)
   ATP + Riboflavin C17H20N4O6 -> ADP + FMN C17H19N4O9P + H+  (cytosol)
   Genes: k141_2_12

13. FMN adenylyltransferase (FMNAT_1)
   ATP + FMN C17H19N4O9P + H+ -> FAD + Diphosphate  (cytosol)
   Genes: k141_2_12

14. Riboflavin synthase (RBFSa_1)
   4-(1-D-Ribitylamino)-5-aminouracil + 3,4-dihydroxy-2-butanone 4-phosphate -> 6,7-Dimethyl-8-(1-D-ribityl)lumazine + 2 H2O + Phosphate  (cytosol)
   Genes: k141_22_147

15. Staphyloferrin A Mediated Iron Acquisition (SMIA1)
   Fe2+ + Staphyloferrin A <-> Iron bound extracellular staphyloferrin A  (extracellular space)
   Genes: k141_4_489

16. Staphyloferrin B Mediated Iron Acquisition (SMIB1)
   Fe2+ + Staphyloferrin B <-> Iron bound extracellular staphyloferrin B  (extracellular space)
   Genes: k141_4_489

17. Superoxide dismutase (SPODM_1)
   2 Superoxide anion + 2 H+ -> Hydrogen peroxide + O2  (cytosol)
   Genes: k141_17_196

18. Hydrogen peroxide reductase (thioredoxin) (THIORDXi), EC 1.11.1.15, 1.11.1.16
   Hydrogen peroxide + Reduced thioredoxin -> 2 H2O + Oxidized thioredoxin  (cytosol)
   Genes: k141_13_251 or k141_17_58 or k141_41_51 or k141_5_28 or k141_61_169 or (k141_13_251 and k141_41_51) or (k141_13_251 and k141_8_230) or (k141_41_51 and k141_5_28) or (k141_5_28 and k141_61_169) or (k141_61_169 and k141_8_230) or (k141_13_251 and k141_41_51 and k141_5_28) or (k141_5_28 and k141_61_169 and k141_8_188) or (k141_61_169 and k141_8_187 and k141_8_188)
   MetaNetX MNXR104815

19. Thiamine diphosphokinase (TMDPK_1)
   ATP + Thiamin -> AMP + Thiamine diphosphate + H+  (cytosol)

20. Glycine-cleavage complex (GCCa_1)
   GcvH N6-(lipoyl)lysine + Glycine + H+ -> CO2 + S-Aminomethyldihydrolipoylprotein (gcvH)  (cytosol)
   Genes: k141_2_29 and k141_4_290

21. Glycine cleavage complex (GCCb_1)
   S-Aminomethyldihydrolipoylprotein (gcvH) + 5,6,7,8-Tetrahydrofolate -> Dihydrolipolprotein (gcvH) + 5,10-Methylenetetrahydrofolate + Ammonium  (cytosol)
   Genes: k141_2_29 and k141_8_151

22. Glycine-cleavage complex (GCCc_1)
   Dihydrolipolprotein (gcvH) + NAD+ <-> GcvH N6-(lipoyl)lysine + H+ + NADH  (cytosol)
   Genes: k141_10_13 and k141_2_29